EMBL GEMs Providencia alcalifaciens Dmel2: Glycine and Serine Metabolism
Organism: Providencia alcalifaciens Dmel2
10 reactions and 14 genes.
The model file names no subsystems; reactions are grouped by the subsystem or pathway that their identifiers have in BiGG, VMH, KEGG or MetaCyc, so a group may be only a fragment of its pathway.

reaction | equation | compartment | EC | gene rule | PMID
D-serine dehydrogenase | Nicotinamide adenine dinucleotide phosphate + D-Serine <-> 2-Aminomalonate semialdehyde + H+ + Nicotinamide adenine dinucleotide phosphate - reduced | cytosol | - | ydfG [WP_006659793_1] | -
L-serine dehydrogenase | Nicotinamide adenine dinucleotide phosphate + L-Serine <-> 2-Aminomalonate semialdehyde + H+ + Nicotinamide adenine dinucleotide phosphate - reduced | cytosol | 1.1.1.276 | ydfG [WP_006659793_1] or CO695_RS12740 [WP_006660835_1] | -
Phosphoglycerate dehydrogenase | 3-Phospho-D-glycerate + Nicotinamide adenine dinucleotide -> 3-Phosphohydroxypyruvate + H+ + Nicotinamide adenine dinucleotide - reduced | cytosol | 1.1.1.95 | serA [WP_006658035_1] | -
Phosphoserine transaminase | 3-Phosphohydroxypyruvate + L-Glutamate -> 2-Oxoglutarate + O-Phospho-L-serine | cytosol | 2.6.1.52 | serC [WP_006657806_1] | -
Phosphoserine phosphatase (L-serine) | H2O + O-Phospho-L-serine -> Phosphate + L-Serine | cytosol | 3.1.3.3 | WP_006662828.1 or WP_006663011.1 | -
Glycine hydroxymethyltransferase, reversible | L-Serine + 5,6,7,8-Tetrahydrofolate <-> Glycine + H2O + 5,10-Methylenetetrahydrofolate | cytosol | 2.1.2.1 | glyA [WP_006658649_1] | -
Glycine C-acetyltransferase | Acetyl-CoA + Glycine <-> L-2-Amino-3-oxobutanoate + Coenzyme A | cytosol | 2.3.1.37 | WP_006663219.1 | -
L-serine deaminase | L-Serine -> Ammonium + Pyruvate | cytosol | 4.3.1.19 | CO695_RS17945 [WP_006657689_1] or CO695_RS07390 [WP_006659054_1] or WP_006661632.1 or WP_006662351.1 or (CO695_RS17945 [WP_006657689_1] and WP_006661632.1) | -
Phospho-L-serine phosphatase (periplasmic) | H2O + O-Phospho-L-serine -> Phosphate + L-Serine | periplasm | 3.1.3.3 | aphA [WP_006657825_1] | -
L-threonine dehydrogenase | Nicotinamide adenine dinucleotide + L-Threonine -> L-2-Amino-3-oxobutanoate + H+ + Nicotinamide adenine dinucleotide - reduced | cytosol | 1.1.1.103 | tdh [WP_006660565_1] | -